De Novo Triacylglycerol Biosynthesis TG(16:0/20:0/18:3(9Z,12Z,15Z)) (PW134347)

Organism: Mus musculus
Category: Metabolic
Propagated by homology from PW018583

Summary
A triglyceride (TG, triacylglycerol, TAG, or triacylglyceride) is an ester derived from glycerol and three fatty acids. Triglycerides are the main constituents of body fat in humans and other animals, as well as vegetable fat. They are also present in the blood to enable the bidirectional transference of adipose fat and blood glucose from the liver, and are a major component of human skin oils. (Wikipedia) De novo biosynthesis of triglycerides is also known as the phosphatidic acid pathway, and it is mainly associated with the liver and adipose tissue. All membrane-localized enzymes are coloured dark green in the image. First, dihydroxyacetone phosphate (or glycerone phosphate) from glycolysis is used by the cytosolic enzyme glycerol-3-phosphate dehydrogenase [NAD(+)] to synthesize sn-glycerol 3-phosphate. Second, the mitochondrial outer membrane enzyme glycerol-3-phosphate acyltransferase esterifies an acyl-group to the sn-1 position of sn-glycerol 3-phosphate to form 1-acyl-sn-glycerol 3-phosphate (lysophosphatidic acid or LPA). The next three steps are localized to the endoplasmic reticulum membrane. The enzyme 1-acyl-sn-glycerol-3-phosphate acyltransferase converts LPA into phosphatidic acid (1,2-diacyl-sn-glycerol 3-phosphate) by esterifying an acyl-group to the sn-2 position of the glycerol backbone. Next, magnesium-dependent phosphatidate phosphatase catalyzes the conversion of phosphatidic acid into diacylglycerol. Last, the enzyme diacylglycerol O-acyltransferase synthesizes triacylglycerol from diacylglycerol and a fatty acyl-CoA.

Reactions among these elements
1. Dihydroxyacetone phosphate + NADH => Glycerol 3-phosphate + NAD; catalysed by Glycerol-3-phosphate dehydrogenase [NAD(+)], cytoplasmic (Gpd1)
2. LysoPA(16:0/0:0) + Eicosanoyl-CoA => Coenzyme A + PA(16:0/20:0); catalysed by 1-Acyl-sn-glycerol-3-phosphate acyltransferase (Agpat2)
3. PA(16:0/20:0) + Water => DG(16:0/20:0/0:0) + Phosphate; catalysed by Phosphatidate phosphatase (Lpin1)
4. DG(16:0/20:0/0:0) + α-Linolenoyl-CoA => TG(16:0/20:0/18:3(9Z,12Z,15Z)) + Coenzyme A; catalysed by Diacylglycerol O-acyltransferase

Proteins
Glycerol-3-phosphate dehydrogenase [NAD(+)], cytoplasmic (Gpd1, P13707)

Metabolites
Coenzyme A; DG(16:0/20:0/0:0); Dihydroxyacetone phosphate; Eicosanoyl-CoA; Glycerol 3-phosphate; Hydrogen Ion; LysoPA(16:0/0:0); NAD; NADH; PA(16:0/20:0); Phosphate; TG(16:0/20:0/18:3(9Z,12Z,15Z)); Water; α-Linolenoyl-CoA